Sulfur metabolism in Saccharomyces cerevisiae S288C
Subsystem of The Consensus Genome-Scale Metabolic Model of Yeast (hongzhonglu/digital_cell_course), a genome-scale metabolic model of Saccharomyces cerevisiae S288C. It holds 12 reactions and 11 genes.

- hydrogen cyanide + thiosulfate ⇌ 2 H+ + sulphite + thiocyanate in the mitochondrion. thiosulfate:cyanide sulfurtranserase (EC 2.8.1.1, 2.8.1.-), encoded by TUM1 [YOR251C] or RDL1 [YOR285W] or RDL2 [YOR286W]. KEGG R01931; MetaNetX MNXR138187. added after new annotation (PR #142) | MetaNetX ID curated (PR #220) | model.S(606,3687) curated (PR #222)
- H2O + NAD + hypotaurine → H+ + NADH + taurine in the cytoplasm. hypotaurine:NAD+ oxidoreductase (EC 1.8.1.3), no gene assigned. KEGG R01681; MetaNetX MNXR107116. added after the Biolog update (PR #149); rhea:17385;cysteamine S-phosphate_P Source
- FMNH2 + oxygen + 2-hydroxyethane-1-sulfonate → FMN + glycolaldehyde + 2 H+ + H2O + sulphite in the cytoplasm. FMNH2-dependent alkanesulfonate monooxygenase (EC 1.14.14.5), no gene assigned. MetaNetX MNXR99485. added after the Biolog update (PR #149); rhea:29715;2-hydroxyethane-1-sulfonate_S Source | model.S(601,3793) curated (PR #222)
- 4 H+ + 3 NADPH + sulphite → 3 H2O + hydrogen sulfide + 3 NADP(+) in the cytoplasm. sulfite reductase (NADPH2) (EC 1.8.1.2), encoded by MET10 [YFR030W] and MET5 [YJR137C]. KEGG R00858; MetaNetX MNXR104650. model.S(601,786) curated (PR #222)
- hydrogen sulfide + 2 oxygen → H+ + sulphate in the cytoplasm. Hydrogen sulfide oxidation, no gene assigned. added after the Biolog update (PR #149); general sulfur metabolism_S Source
- ADP + H+ + sulphate → 5'-adenylyl sulfate + phosphate in the cytoplasm. sulfate adenylyltransferase (ADP) (EC 2.7.7.5, 2.7.7.53), encoded by APA1 [YCL050C]. PMID 2556364. KEGG R00530; MetaNetX MNXR104444.
- 5'-adenylyl sulfate + ATP → 3'-phospho-5'-adenylyl sulfate + ADP + H+ in the cytoplasm. adenylyl-sulfate kinase (EC 2.7.1.25), encoded by MET14 [YKL001C]. PMID 1654509. KEGG R00509; MetaNetX MNXR95159.
- 3'-phospho-5'-adenylyl sulfate + TRX1 → adenosine 3',5'-bismonophosphate + H+ + sulphite + TRX1 disulphide in the cytoplasm. phosphoadenylyl-sulfate reductase (thioredoxin) (EC 1.8.4.8), encoded by (TRX2 [YGR209C] and MET16 [YPR167C]) or (TRX1 [YLR043C] and MET16 [YPR167C]). PMID 2203779. MetaNetX MNXR137297. model.S(601,680) curated (PR #222)
- adenosine 3',5'-bismonophosphate + H2O → AMP + phosphate in the cytoplasm. 3',5'-bisphosphate nucleotidase (EC 3.1.3.7), encoded by MET22 [YOL064C]. PMID 7809627. KEGG R00188; MetaNetX MNXR96321.
- TRX1 + 3-mercaptopyruvate ⇌ hydrogen sulfide + pyruvate + TRX1 disulphide in the cytoplasm. 3-mercaptopyruvate sulfurtransferase (EC 2.8.1.2), encoded by TUM1 [YOR251C]. KEGG R03105. Sulfur volatiles curation (PR #296)
- H2O + trithionate ⇌ sulphate + thiosulfate in the cytoplasm. trithionate thiosulfohydrolase (EC 3.12.1.1), no gene assigned. KEGG R01930. Sulfur volatiles curation (PR #296)
- 2-oxoglutarate + L-cysteine ⇌ L-glutamate + 3-mercaptopyruvate in the cytoplasm. L-cysteine:2-oxoglutarate aminotransferase (EC 2.6.1.1), no gene assigned. KEGG R00896. Sulfur volatiles curation (PR #296)

Genes: MET22, MET14, TRX2, MET16, TRX1, APA1, MET10, MET5, TUM1, RDL1, RDL2